One subsystem of AGORA 1.03 Bradyrhizobium japonicum USDA 6, a genome-scale metabolic model of Bradyrhizobium japonicum USDA 6: 12 reactions and 34 genes.

reaction | equation | compartment | EC | gene rule | PMID
Alanine dehydrogenase (EC 1.4.1.1) | L-alanine + H2O + NAD+ <=> H+ + NADH + Ammonium + pyruvate | cytosol | - | g.23376.CDS.6393 or g.23376.CDS.8591 | -
ala-L[c]:3-oxopropanoate aminotransferase | 2-methyl-3-oxopropanoate + L-alanine <=> (S)-3-aminoisobutyric acid + pyruvate | cytosol | - | g.23376.CDS.7101 | -
Alanine Racemase | L-alanine <=> D-alanine | cytosol | 5.1.1.1 | 1037409.3.peg.5774 | -
D-alanine--D-alanine ligase (EC 6.3.2.4) | 2 D-alanine + ATP => ADP + D-Alanyl-D-alanine + H+ + phosphate | cytosol | - | unknown gene | -
D-Amino acid dehydrogenase | D-alanine + FAD + H2O => FADH2 + Ammonium + pyruvate | cytosol | 1.4.99.1 | g.23376.CDS.7545 or g.23376.CDS.2741 or g.23376.CDS.2791 or g.23376.CDS.3955 or g.23376.CDS.4967 | -
N-Acetyl-L-Aspartate Amidohydrolase | N-acetyl-L-aspartate(2-) + H2O => acetate + L-aspartate(1-) | cytosol | 3.5.1.14, 3.5.1.15 | g.23376.CDS.641 or g.23376.CDS.5485 | -
Argininosuccinate Synthase | L-aspartate(1-) + ATP + L-citrulline => AMP + N(omega)-(L-Arginino)succinate + H+ + Diphosphate | cytosol | 6.3.4.5 | 1037409.3.peg.501 | -
Argininosuccinate Lyase | N(omega)-(L-Arginino)succinate <=> L-argininium(1+) + Fumarate | cytosol | 4.3.2.1 | 1037409.3.peg.1502 | -
Asparagine Synthase (Glutamine-Hydrolysing) | L-aspartate(1-) + ATP + L-glutamine + H2O => AMP + L-asparagine + L-glutamate(1-) + H+ + Diphosphate | cytosol | 6.3.5.4 | 1037409.3.peg.3697 or 1037409.3.peg.6372 or 1037409.3.peg.6373 or 1037409.3.peg.6384 | -
L-Asparagine Amidohydrolase / Cyanoamino Acid Metabolism / Nitrogen Metabolism Ec:3.5.1.1 Ec:3.5.1.38 | L-asparagine + H2O => L-aspartate(1-) + Ammonium | cytosol | - | 1037409.3.peg.4771 | -
L-aspartase | L-aspartate(1-) => Fumarate + Ammonium | cytosol | 4.3.1.1 | 1037409.3.peg.215 or 1037409.3.peg.3209 or 1037409.3.peg.7182 | -
Aspartate Transaminase | 2-Oxoglutarate + L-aspartate(1-) <=> L-glutamate(1-) + Oxaloacetate | cytosol | 2.6.1.1 | 1037409.3.peg.1910 or 1037409.3.peg.2614 or 1037409.3.peg.273 or 1037409.3.peg.2836 or 1037409.3.peg.3028 or 1037409.3.peg.356 or 1037409.3.peg.3861 or 1037409.3.peg.4865 or 1037409.3.peg.4866 or 1037409.3.peg.5472 or 1037409.3.peg.6159 or 1037409.3.peg.6508 or 1037409.3.peg.6921 | -

Genes: g.23376.CDS.6393, g.23376.CDS.8591, 1037409.3.peg.5774, 1037409.3.peg.1502, 1037409.3.peg.501, 1037409.3.peg.3697, 1037409.3.peg.6372, 1037409.3.peg.6373, 1037409.3.peg.6384, 1037409.3.peg.215, 1037409.3.peg.3209, 1037409.3.peg.7182, 1037409.3.peg.1910, 1037409.3.peg.2614, 1037409.3.peg.273, 1037409.3.peg.2836, 1037409.3.peg.3028, 1037409.3.peg.356, 1037409.3.peg.3861, 1037409.3.peg.4865, 1037409.3.peg.4866, 1037409.3.peg.5472, 1037409.3.peg.6159, 1037409.3.peg.6508, 1037409.3.peg.6921, g.23376.CDS.7545, g.23376.CDS.2741, g.23376.CDS.2791, g.23376.CDS.3955, g.23376.CDS.4967, g.23376.CDS.7101, g.23376.CDS.641, g.23376.CDS.5485, 1037409.3.peg.4771

Subsystem: Alanine and aspartate metabolism